Purine metabolism (De novo) in an organism or community that the file does not name
Subsystem of SRR9275330.asm1 (Gibbons-Lab/2021_microbiome_course_data), a genome-scale metabolic model of an organism or community that the file does not name. It holds 3 reactions and 4 genes.
The model file names no subsystems; reactions are grouped by the subsystem or pathway that their identifiers have in BiGG, VMH, KEGG or MetaCyc, so a group may be only a fragment of its pathway.

1. Phosphoribosylamine---glycine ligase (PPRGL), EC 6.3.4.13
   ATP + Glycine + 5-Phospho-beta-D-ribosylamine ⇌ ADP + N1-(5-Phospho-D-ribosyl)glycinamide + H+ + Phosphate  (cytosol)
   Genes: k141_62_24

2. Phosphoribosylformylglycinamidine cyclo-ligase (PRFGCL), EC 6.3.3.1
   ATP + 2-(Formamido)-N1-(5-phospho-D-ribosyl)acetamidine → ADP + 5-amino-1-(5-phospho-D-ribosyl)imidazole + Phosphate + H+  (cytosol)
   Genes: k141_62_25

3. Phosphoribosylaminoimidazole carboxylase  ATP dependent (AIRC1)
   5-amino-1-(5-phospho-D-ribosyl)imidazole + ATP + CO2 + H2O → 5-amino-1-(5-phospho-D-ribosyl)imidazole-4-carboxylate + ADP + 2 H+ + Phosphate  (cytosol)
   Genes: k141_62_17 and k141_62_18